Fatty acid synthesis in Citrobacter koseri
Subsystem of Citrobacter koseri ATCC BAA-895 (cgj-tang/MAMBO_MCMC_run), a genome-scale metabolic model of Citrobacter koseri. It holds 80 reactions and 12 genes.
The model file names no subsystems; reactions are grouped by the subsystem or pathway that their identifiers have in BiGG, VMH, KEGG or MetaCyc, so a group may be only a fragment of its pathway.

- 2-methylpropionyl-ACP,isobutyryl-ACP + H+ + Malonyl-[acyl-carrier protein] -> 4-methyl-3-oxo-pentanoyl-ACP + acyl carrier protein + CO2 in the cytosol. 2-methylpropionyl-ACPmalonyl-[acyl-carrier-protein] C-acyltransferase (decarboxylating) (EC 2.3.1.41), encoded by 6666666.58943.peg.1693 [g29] and 6666666.58943.peg.1689 [g30].
- 4-methyl-3-oxo-pentanoyl-ACP + H+ + NADPH <-> 4-methyl-3-hydroxy-pentanoyl-ACP + NADP+ in the cytosol. 4-methyl-3-oxo-pentanoyl-ACPNADP+ oxidoreductase (EC 1.1.1.100), encoded by 6666666.58943.peg.1691 [g25] or 6666666.58943.peg.745 [g26] or 6666666.58943.peg.316 [g27] or 6666666.58943.peg.3221 [g28].
- 4-methyl-3-hydroxy-pentanoyl-ACP -> 4-methyl-trans-pent-2-enoyl-ACP + H2O in the cytosol. 4-methyl-3-hydroxy-pentanoyl-ACP hydro-lyase (EC 4.2.1.59), encoded by 6666666.58943.peg.2744 [g21].
- 4-methyl-trans-pent-2-enoyl-ACP + H+ + NADH -> 4-methyl-pentanoyl-ACP + NAD+ in the cytosol. 4-methyl-trans-pent-2-enoyl-ACPNAD+ oxidoreductase (A-specific) (EC 1.3.1.9), encoded by 6666666.58943.peg.1195 [g402].
- 4-methyl-pentanoyl-ACP + H+ + Malonyl-[acyl-carrier protein] -> 6-methyl-3-oxo-heptanoyl-ACP + acyl carrier protein + CO2 in the cytosol. 4-methyl-pentanoyl-ACPmalonyl-[acyl-carrier-protein] C-acyltransferase (decarboxylating) (EC 2.3.1.41), encoded by 6666666.58943.peg.1693 [g29] and 6666666.58943.peg.1689 [g30].
- 6-methyl-3-oxo-heptanoyl-ACP + H+ + NADPH <-> 6-methyl-3-hydroxy-heptanoyl-ACP + NADP+ in the cytosol. 6-methyl-3-oxo-heptanoyl-ACPNADP+ oxidoreductase (EC 1.1.1.100), encoded by 6666666.58943.peg.1691 [g25] or 6666666.58943.peg.745 [g26] or 6666666.58943.peg.316 [g27] or 6666666.58943.peg.3221 [g28].
- 6-methyl-3-hydroxy-heptanoyl-ACP -> 6-methyl-trans-hept-2-enoyl-ACP + H2O in the cytosol. 6-methyl-3-hydroxy-heptanoyl-ACP hydro-lyase (EC 4.2.1.59), encoded by 6666666.58943.peg.2744 [g21].
- 6-methyl-trans-hept-2-enoyl-ACP + H+ + NADH -> 6-methyl-heptanoyl-ACP + NAD+ in the cytosol. 6-methyl-trans-hept-2-enoyl-ACPNAD+ oxidoreductase (A-specific) (EC 1.3.1.9), encoded by 6666666.58943.peg.1195 [g402].
- 6-methyl-heptanoyl-ACP + H+ + Malonyl-[acyl-carrier protein] -> 8-methyl-3-oxo-nonanoyl-ACP + acyl carrier protein + CO2 in the cytosol. 6-methyl-heptanoyl-ACPmalonyl-[acyl-carrier-protein] C-acyltransferase (decarboxylating) (EC 2.3.1.41), encoded by 6666666.58943.peg.1693 [g29] and 6666666.58943.peg.1689 [g30].
- 8-methyl-3-oxo-nonanoyl-ACP + H+ + NADPH <-> 8-methyl-3-hydroxy-nonanoyl-ACP + NADP+ in the cytosol. 8-methyl-3-oxo-nonanoyl-ACPNADP+ oxidoreductase (EC 1.1.1.100), encoded by 6666666.58943.peg.1691 [g25] or 6666666.58943.peg.745 [g26] or 6666666.58943.peg.316 [g27] or 6666666.58943.peg.3221 [g28].
- 8-methyl-3-hydroxy-nonanoyl-ACP -> 8-methyl-trans-non-2-enoyl-ACP + H2O in the cytosol. 8-methyl-3-hydroxy-nonanoyl-ACP hydro-lyase (EC 4.2.1.59), encoded by 6666666.58943.peg.2744 [g21].
- 8-methyl-trans-non-2-enoyl-ACP + H+ + NADH -> 8-methyl-nonanoyl-ACP + NAD+ in the cytosol. 8-methyl-trans-non-2-enoyl-ACPNAD+ oxidoreductase (A-specific) (EC 1.3.1.9), encoded by 6666666.58943.peg.1195 [g402].
- 8-methyl-nonanoyl-ACP + H+ + Malonyl-[acyl-carrier protein] -> 10-methyl-3-oxo-undecanoyl-ACP + acyl carrier protein + CO2 in the cytosol. 8-methyl-nonanoyl-ACPmalonyl-[acyl-carrier-protein] C-acyltransferase (decarboxylating) (EC 2.3.1.41), encoded by 6666666.58943.peg.1693 [g29] and 6666666.58943.peg.1689 [g30].
- 10-methyl-3-oxo-undecanoyl-ACP + H+ + NADPH <-> 10-methyl-3-hydroxy-undecanoyl-ACP + NADP+ in the cytosol. 10-methyl-3-oxo-undecanoyl-ACPNADP+ oxidoreductase (EC 1.1.1.100), encoded by 6666666.58943.peg.1691 [g25] or 6666666.58943.peg.745 [g26] or 6666666.58943.peg.316 [g27] or 6666666.58943.peg.3221 [g28].
- 10-methyl-3-hydroxy-undecanoyl-ACP -> 10-methyl-trans-undec-2-enoyl-ACP + H2O in the cytosol. 10-methyl-3-hydroxy-undecanoyl-ACP hydro-lyase (EC 4.2.1.59), encoded by 6666666.58943.peg.2744 [g21].
- 10-methyl-trans-undec-2-enoyl-ACP + H+ + NADH -> 10-methyl-undecanoyl-ACP + NAD+ in the cytosol. 10-methyl-trans-undec-2-enoyl-ACPNAD+ oxidoreductase (A-specific) (EC 1.3.1.9), encoded by 6666666.58943.peg.1195 [g402].
- 10-methyl-undecanoyl-ACP + H+ + Malonyl-[acyl-carrier protein] -> 12-methyl-3-oxo-tridecanoyl-ACP + acyl carrier protein + CO2 in the cytosol. 10-methyl-undecanoyl-ACPmalonyl-[acyl-carrier-protein] C-acyltransferase (decarboxylating) (EC 2.3.1.41), encoded by 6666666.58943.peg.1693 [g29] and 6666666.58943.peg.1689 [g30].
- 12-methyl-3-oxo-tridecanoyl-ACP + H+ + NADPH <-> 12-methyl-3-hydroxy-tridecanoyl-ACP + NADP+ in the cytosol. 12-methyl-3-oxo-tridecanoyl-ACPNADP+ oxidoreductase (EC 1.1.1.100), encoded by 6666666.58943.peg.1691 [g25] or 6666666.58943.peg.745 [g26] or 6666666.58943.peg.316 [g27] or 6666666.58943.peg.3221 [g28].
- 12-methyl-3-hydroxy-tridecanoyl-ACP -> 12-methyl-trans-tridec-2-enoyl-ACP + H2O in the cytosol. 12-methyl-3-hydroxy-tridecanoyl-ACP hydro-lyase (EC 4.2.1.59), encoded by 6666666.58943.peg.2744 [g21].
- 12-methyl-trans-tridec-2-enoyl-ACP + H+ + NADH -> 12-methyl-tridecanoyl-ACP + NAD+ in the cytosol. 12-methyl-trans-tridec-2-enoyl-ACPNAD+ oxidoreductase (A-specific) (EC 1.3.1.9), encoded by 6666666.58943.peg.1195 [g402].
- 12-methyl-tridecanoyl-ACP + H+ + Malonyl-[acyl-carrier protein] -> 14-methyl-3-oxo-pentadecanoyl-ACP + acyl carrier protein + CO2 in the cytosol. 12-methyl-tridecanoyl-ACPmalonyl-[acyl-carrier-protein] C-acyltransferase (decarboxylating) (EC 2.3.1.41), encoded by 6666666.58943.peg.1693 [g29] and 6666666.58943.peg.1689 [g30].
- 14-methyl-3-oxo-pentadecanoyl-ACP + H+ + NADPH <-> 14-methyl-3-hydroxy-pentadecanoyl-ACP + NADP+ in the cytosol. 14-methyl-3-oxo-pentadecanoyl-ACPNADP+ oxidoreductase (EC 1.1.1.100), encoded by 6666666.58943.peg.1691 [g25] or 6666666.58943.peg.745 [g26] or 6666666.58943.peg.316 [g27] or 6666666.58943.peg.3221 [g28].
- 14-methyl-3-hydroxy-pentadecanoyl-ACP -> 14-methyl-trans-pentadec-2-enoyl-ACP + H2O in the cytosol. 14-methyl-3-hydroxy-pentadecanoyl-ACP hydro-lyase (EC 4.2.1.59), encoded by 6666666.58943.peg.2744 [g21].
- 14-methyl-trans-pentadec-2-enoyl-ACP + H+ + NADH -> 14-methyl-pentadecanoyl-ACP + NAD+ in the cytosol. 14-methyl-trans-pentadec-2-enoyl-ACPNAD+ oxidoreductase (A-specific) (EC 1.3.1.9), encoded by 6666666.58943.peg.1195 [g402].
- 3-methylbutanoyl-ACP,isovaleryl-ACP + H+ + Malonyl-[acyl-carrier protein] -> 5-methyl-3-oxo-hexanoyl-ACP + acyl carrier protein + CO2 in the cytosol. 3-methylbutanoyl-ACPmalonyl-[acyl-carrier-protein] C-acyltransferase (decarboxylating) (EC 2.3.1.41), encoded by 6666666.58943.peg.1693 [g29] and 6666666.58943.peg.1689 [g30].
- 5-methyl-3-oxo-hexanoyl-ACP + H+ + NADPH <-> 5-methyl-3-hydroxy-hexanoyl-ACP + NADP+ in the cytosol. 5-methyl-3-oxo-hexanoyl-ACPNADP+ oxidoreductase (EC 1.1.1.100), encoded by 6666666.58943.peg.1691 [g25] or 6666666.58943.peg.745 [g26] or 6666666.58943.peg.316 [g27] or 6666666.58943.peg.3221 [g28].
- 5-methyl-3-hydroxy-hexanoyl-ACP -> 5-methyl-trans-hex-2-enoyl-ACP + H2O in the cytosol. 5-methyl-3-hydroxy-hexanoyl-ACP hydro-lyase (EC 4.2.1.59), encoded by 6666666.58943.peg.2744 [g21].
- 5-methyl-trans-hex-2-enoyl-ACP + H+ + NADH -> 5-methyl-hexanoyl-ACP + NAD+ in the cytosol. 5-methyl-trans-hex-2-enoyl-ACPNAD+ oxidoreductase (A-specific) (EC 1.3.1.9), encoded by 6666666.58943.peg.1195 [g402].
- 5-methyl-hexanoyl-ACP + H+ + Malonyl-[acyl-carrier protein] -> 7-methyl-3-oxo-octanoyl-ACP + acyl carrier protein + CO2 in the cytosol. 5-methyl-hexanoyl-ACPmalonyl-[acyl-carrier-protein] C-acyltransferase (decarboxylating) (EC 2.3.1.41), encoded by 6666666.58943.peg.1693 [g29] and 6666666.58943.peg.1689 [g30].
- 7-methyl-3-oxo-octanoyl-ACP + H+ + NADPH <-> 7-methyl-3-hydroxy-octanoyl-ACP + NADP+ in the cytosol. 7-methyl-3-oxo-octanoyl-ACPNADP+ oxidoreductase (EC 1.1.1.100), encoded by 6666666.58943.peg.1691 [g25] or 6666666.58943.peg.745 [g26] or 6666666.58943.peg.316 [g27] or 6666666.58943.peg.3221 [g28].
- 7-methyl-3-hydroxy-octanoyl-ACP -> 7-methyl-trans-oct-2-enoyl-ACP + H2O in the cytosol. 7-methyl-3-hydroxy-octanoyl-ACP hydro-lyase (EC 4.2.1.59), encoded by 6666666.58943.peg.2744 [g21].
- 7-methyl-trans-oct-2-enoyl-ACP + H+ + NADH -> 7-methyl-octanoyl-ACP + NAD+ in the cytosol. 7-methyl-trans-oct-2-enoyl-ACPNAD+ oxidoreductase (A-specific) (EC 1.3.1.9), encoded by 6666666.58943.peg.1195 [g402].
- 7-methyl-octanoyl-ACP + H+ + Malonyl-[acyl-carrier protein] -> 9-methyl-3-oxo-decanoyl-ACP + acyl carrier protein + CO2 in the cytosol. 7-methyl-octanoyl-ACPmalonyl-[acyl-carrier-protein] C-acyltransferase (decarboxylating) (EC 2.3.1.41), encoded by 6666666.58943.peg.1693 [g29] and 6666666.58943.peg.1689 [g30].
- 9-methyl-3-oxo-decanoyl-ACP + H+ + NADPH <-> 9-methyl-3-hydroxy-decanoyl-ACP + NADP+ in the cytosol. 9-methyl-3-oxo-decanoyl-ACPNADP+ oxidoreductase (EC 1.1.1.100), encoded by 6666666.58943.peg.1691 [g25] or 6666666.58943.peg.745 [g26] or 6666666.58943.peg.316 [g27] or 6666666.58943.peg.3221 [g28].
- 9-methyl-3-hydroxy-decanoyl-ACP -> 9-methyl-trans-dec-2-enoyl-ACP + H2O in the cytosol. 9-methyl-3-hydroxy-decanoyl-ACP hydro-lyase (EC 4.2.1.59), encoded by 6666666.58943.peg.2744 [g21].
- 9-methyl-trans-dec-2-enoyl-ACP + H+ + NADH -> 9-methyl-decanoyl-ACP + NAD+ in the cytosol. 9-methyl-trans-dec-2-enoyl-ACPNAD+ oxidoreductase (A-specific) (EC 1.3.1.9), encoded by 6666666.58943.peg.1195 [g402].
- 9-methyl-decanoyl-ACP + H+ + Malonyl-[acyl-carrier protein] -> 11-methyl-3-oxo-dodecanoyl-ACP + acyl carrier protein + CO2 in the cytosol. 9-methyl-decanoyl-ACPmalonyl-[acyl-carrier-protein] C-acyltransferase (decarboxylating) (EC 2.3.1.41), encoded by 6666666.58943.peg.1693 [g29] and 6666666.58943.peg.1689 [g30].
- 11-methyl-3-oxo-dodecanoyl-ACP + H+ + NADPH <-> 11-methyl-3-hydroxy-dodecanoyl-ACP + NADP+ in the cytosol. 11-methyl-3-oxo-dodecanoyl-ACPNADP+ oxidoreductase (EC 1.1.1.100), encoded by 6666666.58943.peg.1691 [g25] or 6666666.58943.peg.745 [g26] or 6666666.58943.peg.316 [g27] or 6666666.58943.peg.3221 [g28].
- 11-methyl-3-hydroxy-dodecanoyl-ACP -> 11-methyl-trans-dodec-2-enoyl-ACP + H2O in the cytosol. 11-methyl-3-hydroxy-dodecanoyl-ACP hydro-lyase (EC 4.2.1.59), encoded by 6666666.58943.peg.2744 [g21].
- 11-methyl-trans-dodec-2-enoyl-ACP + H+ + NADH -> 11-methyl-dodecanoyl-ACP + NAD+ in the cytosol. 11-methyl-trans-dodec-2-enoyl-ACPNAD+ oxidoreductase (A-specific) (EC 1.3.1.9), encoded by 6666666.58943.peg.1195 [g402].
- 11-methyl-dodecanoyl-ACP + H+ + Malonyl-[acyl-carrier protein] -> 13-methyl-3-oxo-tetra-decanoyl-ACP + acyl carrier protein + CO2 in the cytosol. 11-methyl-dodecanoyl-ACPmalonyl-[acyl-carrier-protein] C-acyltransferase (decarboxylating) (EC 2.3.1.41), encoded by 6666666.58943.peg.1693 [g29] and 6666666.58943.peg.1689 [g30].
- 13-methyl-3-oxo-tetra-decanoyl-ACP + H+ + NADPH <-> 13-methyl-3-hydroxy-tetra-decanoyl-ACP + NADP+ in the cytosol. 13-methyl-3-oxo-tetra-decanoyl-ACPNADP+ oxidoreductase (EC 1.1.1.100), encoded by 6666666.58943.peg.1691 [g25] or 6666666.58943.peg.745 [g26] or 6666666.58943.peg.316 [g27] or 6666666.58943.peg.3221 [g28].
- 13-methyl-3-hydroxy-tetra-decanoyl-ACP -> 13-methyl-trans-tetra-dec-2-enoyl-ACP + H2O in the cytosol. 13-methyl-3-hydroxy-tetra-decanoyl-ACP hydro-lyase (EC 4.2.1.59), encoded by 6666666.58943.peg.2744 [g21].
- 13-methyl-trans-tetra-dec-2-enoyl-ACP + H+ + NADH -> 13-methyl-tetra-decanoyl-ACP + NAD+ in the cytosol. 13-methyl-trans-tetra-dec-2-enoyl-ACPNAD+ oxidoreductase (A-specific) (EC 1.3.1.9), encoded by 6666666.58943.peg.1195 [g402].
- 13-methyl-tetra-decanoyl-ACP + H+ + Malonyl-[acyl-carrier protein] -> 15-methyl-3-oxo-hexa-decanoyl-ACP + acyl carrier protein + CO2 in the cytosol. 13-methyl-tetra-decanoyl-ACPmalonyl-[acyl-carrier-protein] C-acyltransferase (decarboxylating) (EC 2.3.1.41), encoded by 6666666.58943.peg.1693 [g29] and 6666666.58943.peg.1689 [g30].
- 15-methyl-3-oxo-hexa-decanoyl-ACP + H+ + NADPH <-> 15-methyl-3-hydroxy-hexa-decanoyl-ACP + NADP+ in the cytosol. 15-methyl-3-oxo-hexa-decanoyl-ACPNADP+ oxidoreductase (EC 1.1.1.100), encoded by 6666666.58943.peg.1691 [g25] or 6666666.58943.peg.745 [g26] or 6666666.58943.peg.316 [g27] or 6666666.58943.peg.3221 [g28].
- 15-methyl-3-hydroxy-hexa-decanoyl-ACP -> 15-methyl-trans-hexa-dec-2-enoyl-ACP + H2O in the cytosol. 15-methyl-3-hydroxy-hexa-decanoyl-ACP hydro-lyase (EC 4.2.1.59), encoded by 6666666.58943.peg.2744 [g21].
- 15-methyl-trans-hexa-dec-2-enoyl-ACP + H+ + NADH -> 15-methyl-hexa-decanoyl-ACP + NAD+ in the cytosol. 15-methyl-trans-hexa-dec-2-enoyl-ACPNAD+ oxidoreductase (A-specific) (EC 1.3.1.9), encoded by 6666666.58943.peg.1195 [g402].
- 2-methylbutanoyl-ACP,2-methylbutyryl-ACP + H+ + Malonyl-[acyl-carrier protein] -> 4-methyl-3-oxo-hexanoyl-ACP + acyl carrier protein + CO2 in the cytosol. 4-methyl-3-oxo-hexanoyl-ACPmalonyl-[acyl-carrier-protein] C-acyltransferase (decarboxylating) (EC 2.3.1.41), encoded by 6666666.58943.peg.1693 [g29] and 6666666.58943.peg.1689 [g30].
- 4-methyl-3-oxo-hexanoyl-ACP + H+ + NADPH <-> 4-methyl-3-hydroxy-hexanoyl-ACP + NADP+ in the cytosol. 4-methyl-3-oxo-hexanoyl-ACPNADP+ oxidoreductase (EC 1.1.1.100), encoded by 6666666.58943.peg.1691 [g25] or 6666666.58943.peg.745 [g26] or 6666666.58943.peg.316 [g27] or 6666666.58943.peg.3221 [g28].
- 4-methyl-3-hydroxy-hexanoyl-ACP -> 4-methyl-trans-hex-2-enoyl-ACP + H2O in the cytosol. 4-methyl-3-hydroxy-hexanoyl-ACP hydro-lyase (EC 4.2.1.59), encoded by 6666666.58943.peg.2744 [g21].
- 4-methyl-trans-hex-2-enoyl-ACP + H+ + NADH -> 4-methyl-hexanoyl-ACP + NAD+ in the cytosol. 4-methyl-trans-hex-2-enoyl-ACPNAD+ oxidoreductase (A-specific) (EC 1.3.1.9), encoded by 6666666.58943.peg.1195 [g402].
- 4-methyl-hexanoyl-ACP + H+ + Malonyl-[acyl-carrier protein] -> 6-methyl-3-oxo-octanoyl-ACP + acyl carrier protein + CO2 in the cytosol. 4-methyl-hexanoyl-ACPmalonyl-[acyl-carrier-protein] C-acyltransferase (decarboxylating) (EC 2.3.1.41), encoded by 6666666.58943.peg.1693 [g29] and 6666666.58943.peg.1689 [g30].
- 6-methyl-3-oxo-octanoyl-ACP + H+ + NADPH <-> 6-methyl-3-hydroxy-octanoyl-ACP + NADP+ in the cytosol. 6-methyl-3-oxo-octanoyl-ACPNADP+ oxidoreductase (EC 1.1.1.100), encoded by 6666666.58943.peg.1691 [g25] or 6666666.58943.peg.745 [g26] or 6666666.58943.peg.316 [g27] or 6666666.58943.peg.3221 [g28].
- 6-methyl-3-hydroxy-octanoyl-ACP -> 6-methyl-trans-oct-2-enoyl-ACP + H2O in the cytosol. 6-methyl-3-hydroxy-octanoyl-ACP hydro-lyase (EC 4.2.1.59), encoded by 6666666.58943.peg.2744 [g21].
- 6-methyl-trans-oct-2-enoyl-ACP + H+ + NADH -> 6-methyl-octanoyl-ACP + NAD+ in the cytosol. 6-methyl-trans-oct-2-enoyl-ACPNAD+ oxidoreductase (A-specific) (EC 1.3.1.9), encoded by 6666666.58943.peg.1195 [g402].
- 6-methyl-octanoyl-ACP + H+ + Malonyl-[acyl-carrier protein] -> 8-methyl-3-oxo-decanoyl-ACP + acyl carrier protein + CO2 in the cytosol. 6-methyl-octanoyl-ACPmalonyl-[acyl-carrier-protein] C-acyltransferase (decarboxylating) (EC 2.3.1.41), encoded by 6666666.58943.peg.1693 [g29] and 6666666.58943.peg.1689 [g30].
- 8-methyl-3-oxo-decanoyl-ACP + H+ + NADPH <-> 8-methyl-3-hydroxy-decanoyl-ACP + NADP+ in the cytosol. 8-methyl-3-oxo-decanoyl-ACPNADP+ oxidoreductase (EC 1.1.1.100), encoded by 6666666.58943.peg.1691 [g25] or 6666666.58943.peg.745 [g26] or 6666666.58943.peg.316 [g27] or 6666666.58943.peg.3221 [g28].
- 8-methyl-3-hydroxy-decanoyl-ACP -> 8-methyl-trans-dec-2-enoyl-ACP + H2O in the cytosol. 8-methyl-3-hydroxy-decanoyl-ACP hydro-lyase (EC 4.2.1.59), encoded by 6666666.58943.peg.2744 [g21].
- 8-methyl-trans-dec-2-enoyl-ACP + H+ + NADH -> 8-methyl-decanoyl-ACP + NAD+ in the cytosol. 8-methyl-trans-dec-2-enoyl-ACPNAD+ oxidoreductase (A-specific) (EC 1.3.1.9), encoded by 6666666.58943.peg.1195 [g402].
- 8-methyl-decanoyl-ACP + H+ + Malonyl-[acyl-carrier protein] -> 10-methyl-3-oxo-dodecanoyl-ACP + acyl carrier protein + CO2 in the cytosol. 8-methyl-decanoyl-ACPmalonyl-[acyl-carrier-protein] C-acyltransferase (decarboxylating) (EC 2.3.1.41), encoded by 6666666.58943.peg.1693 [g29] and 6666666.58943.peg.1689 [g30].
- 10-methyl-3-oxo-dodecanoyl-ACP + H+ + NADPH <-> 10-methyl-3-hydroxy-dodecanoyl-ACP + NADP+ in the cytosol. 10-methyl-3-oxo-dodecanoyl-ACPNADP+ oxidoreductase (EC 1.1.1.100), encoded by 6666666.58943.peg.1691 [g25] or 6666666.58943.peg.745 [g26] or 6666666.58943.peg.316 [g27] or 6666666.58943.peg.3221 [g28].
- 10-methyl-3-hydroxy-dodecanoyl-ACP -> 10-methyl-trans-dodec-2-enoyl-ACP + H2O in the cytosol. 10-methyl-3-hydroxy-dodecanoyl-ACP hydro-lyase (EC 4.2.1.59), encoded by 6666666.58943.peg.2744 [g21].
- 10-methyl-trans-dodec-2-enoyl-ACP + H+ + NADH -> 10-methyl-dodecanoyl-ACP + NAD+ in the cytosol. 10-methyl-trans-dodec-2-enoyl-ACPNAD+ oxidoreductase (A-specific) (EC 1.3.1.9), encoded by 6666666.58943.peg.1195 [g402].
- 10-methyl-dodecanoyl-ACP + H+ + Malonyl-[acyl-carrier protein] -> 12-methyl-3-oxo-tetra-decanoyl-ACP + acyl carrier protein + CO2 in the cytosol. 10-methyl-dodecanoyl-ACPmalonyl-[acyl-carrier-protein] C-acyltransferase (decarboxylating) (EC 2.3.1.41), encoded by 6666666.58943.peg.1693 [g29] and 6666666.58943.peg.1689 [g30].
- 12-methyl-3-oxo-tetra-decanoyl-ACP + H+ + NADPH <-> 12-methyl-3-hydroxy-tetra-decanoyl-ACP + NADP+ in the cytosol. 12-methyl-3-oxo-tetra-decanoyl-ACPNADP+ oxidoreductase (EC 1.1.1.100), encoded by 6666666.58943.peg.1691 [g25] or 6666666.58943.peg.745 [g26] or 6666666.58943.peg.316 [g27] or 6666666.58943.peg.3221 [g28].
- 12-methyl-3-hydroxy-tetra-decanoyl-ACP -> 12-methyl-trans-tetra-dec-2-enoyl-ACP + H2O in the cytosol. 12-methyl-3-hydroxy-tetra-decanoyl-ACP hydro-lyase (EC 4.2.1.59), encoded by 6666666.58943.peg.2744 [g21].
- 12-methyl-trans-tetra-dec-2-enoyl-ACP + H+ + NADH -> 12-methyl-tetra-decanoyl-ACP + NAD+ in the cytosol. 12-methyl-trans-tetra-dec-2-enoyl-ACPNAD+ oxidoreductase (A-specific) (EC 1.3.1.9), encoded by 6666666.58943.peg.1195 [g402].
- 12-methyl-tetra-decanoyl-ACP + H+ + Malonyl-[acyl-carrier protein] -> 14-methyl-3-oxo-hexa-decanoyl-ACP + acyl carrier protein + CO2 in the cytosol. 12-methyl-tetra-decanoyl-ACPmalonyl-[acyl-carrier-protein] C-acyltransferase (decarboxylating) (EC 2.3.1.41), encoded by 6666666.58943.peg.1693 [g29] and 6666666.58943.peg.1689 [g30].
- 14-methyl-3-oxo-hexa-decanoyl-ACP + H+ + NADPH <-> 14-methyl-3-hydroxy-hexa-decanoyl-ACP + NADP+ in the cytosol. 14-methyl-3-oxo-hexa-decanoyl-ACPNADP+ oxidoreductase (EC 1.1.1.100), encoded by 6666666.58943.peg.1691 [g25] or 6666666.58943.peg.745 [g26] or 6666666.58943.peg.316 [g27] or 6666666.58943.peg.3221 [g28].
- 14-methyl-3-hydroxy-hexa-decanoyl-ACP -> 14-methyl-trans-hexa-dec-2-enoyl-ACP + H2O in the cytosol. 14-methyl-3-hydroxy-hexa-decanoyl-ACP hydro-lyase (EC 4.2.1.59), encoded by 6666666.58943.peg.2744 [g21].
- 14-methyl-trans-hexa-dec-2-enoyl-ACP + H+ + NADH -> 14-methyl-hexa-decanoyl-ACP + NAD+ in the cytosol. 14-methyl-trans-hexa-dec-2-enoyl-ACPNAD+ oxidoreductase (A-specific) (EC 1.3.1.9), encoded by 6666666.58943.peg.1195 [g402].
- 2-methylcrotonoyl-CoA(4-) + H2O <-> (2S,3S)-3-hydroxy-2-methylbutanoyl-CoA(4-) in the cytosol. 2-Methylprop-2-enoyl-CoA (2-Methylbut-2-enoyl-CoA) (EC 4.2.1.17), encoded by 6666666.58943.peg.386 [g22] or 6666666.58943.peg.160 [g23].
- ATP + CoA + Fatty acid (Anteiso-C15:0) <-> fa4coa,Anteiso-C15:0 CoA Anteisopentadecanoyl-CoA + AMP + Diphosphate in the cytosol. fatty-acid--CoA ligase (ANTEISO15) (EC 6.2.1.3), encoded by 6666666.58943.peg.1020 [g45] or 6666666.58943.peg.760 [g46].
- ATP + CoA + Fatty acid (Anteiso-C17:0) <-> fa12coa,Anteiso-C17:0 CoA Anteisoheptadecanoyl-CoA + AMP + Diphosphate in the cytosol. fatty-acid--CoA ligase (ANTEISO17) (EC 6.2.1.3), encoded by 6666666.58943.peg.1020 [g45] or 6666666.58943.peg.760 [g46].
- ATP + CoA + Fatty acid (Iso-C14:0) <-> AMP + fa1coa,Iso-C14:0 CoA Isotetradecanoyl-CoA + Diphosphate in the cytosol. fatty-acid--CoA ligase (ISO14) (EC 6.2.1.3), encoded by 6666666.58943.peg.1020 [g45] or 6666666.58943.peg.760 [g46].
- ATP + CoA + Fatty acid (Iso-C15:0) <-> AMP + fa3coa,Iso-C15:0 CoA Isopentadecanoyl-CoA + Diphosphate in the cytosol. fatty-acid--CoA ligase (ISO15) (EC 6.2.1.3), encoded by 6666666.58943.peg.1020 [g45] or 6666666.58943.peg.760 [g46].
- ATP + CoA + Fatty acid (iso-C16:0) <-> AMP + fa6coa,Iso-C16:0 CoA Isohexadecanoyl-CoA + Diphosphate in the cytosol. fatty-acid--CoA ligase (ISO16) (EC 6.2.1.3), encoded by 6666666.58943.peg.1020 [g45] or 6666666.58943.peg.760 [g46].
- ATP + CoA + Fatty acid (Iso-C17:0) <-> AMP + fa11coa, Iso-C17:0 CoA Isoheptadecanoyl-CoA + Diphosphate in the cytosol. fatty-acid--CoA ligase (ISO17) (EC 6.2.1.3), encoded by 6666666.58943.peg.1020 [g45] or 6666666.58943.peg.760 [g46].
- 2 H+ + Malonyl-[acyl-carrier protein] + Myristoyl-ACP (n-C14:0ACP) + NADPH -> R-3-hydroxypalmitoyl-[acyl-carrier protein] + acyl carrier protein + CO2 + NADP+ in the cytosol. 3-hydroxy-palmetoyl-ACP synthesis (EC 2.3.1.41), no gene assigned.